Path2Models BMID000000142214: Reactions with no subsystem (part 4 of 5)
Organism: Vibrio cholerae serotype O1 (strain ATCC 39541 / Ogawa 395 / O395)
745 reactions and 531 genes.

468. MNXR37201_i, EC 2.3.1.-
   holo-[acyl-carrier protein] + Kdo2-lipid A(6-) <-> (KDO)2-(lauroyl)-lipid IVA + a myristoyl-[acp]  (intracellular)
   Genes: MetaCyc_GI4W_2614_MONOMER

469. MNXR63797_i, EC 2.3.1.41
   H(+) + a myristoyl-[acp] + malonyl-CoA <-> CoA + CO(2) + a 3-oxo-palmitoyl-[acp]  (intracellular)
   Genes: MetaCyc_GI4W_1694_MONOMER or MetaCyc_GI4W_1776_MONOMER or MetaCyc_GI4W_3552_MONOMER

470. MNXR37885_i, EC 2.3.1.41
   CO(2) + a 3-oxo-palmitoyl-[acp] + holo-[acyl-carrier protein] <-> a myristoyl-[acp] + a malonyl-[acp]  (intracellular)
   Genes: MetaCyc_GI4W_1694_MONOMER or MetaCyc_GI4W_1776_MONOMER or MetaCyc_GI4W_3552_MONOMER

471. MNXR36837_i, EC 2.3.1.41
   CO(2) + a 3-oxoacyl-[acp] + holo-[acyl-carrier protein] <-> a 2,3,4-saturated fatty acyl-[acp] + a malonyl-[acp]  (intracellular)
   Genes: MetaCyc_GI4W_1694_MONOMER or MetaCyc_GI4W_1776_MONOMER or MetaCyc_GI4W_3552_MONOMER

472. MNXR20330_i, EC 1.3.1.9
   H(+) + NADH(2-) + a trans-2-enoyl-[acyl-carrier protein] <-> a 2,3,4-saturated fatty acyl-[acp] + NAD(+)  (intracellular)

473. MNXR22918_i, EC 1.8.1.4
   H(+) + NADH(2-) + an [apo BCAA dehydrogenase E2 protein] N6-lipoyl-L-lysine <-> an [apo BCAA dehydrogenase E2 protein] N6-dihydrolipoyl-L-lysine + NAD(+)  (intracellular)
   Genes: MetaCyc_GI4W_2056_MONOMER or MetaCyc_GI4W_2275_MONOMER

474. MNXR23954_i, EC 1.3.1.9
   H(+) + NADH(2-) + a trans hexadecenoyl-[acp] <-> a palmitoyl-[acp] + NAD(+)  (intracellular)

475. MNXR63788_i, EC 2.3.1.41
   H(+) + a palmitoyl-[acp] + malonyl-CoA <-> a 3-oxo-stearoyl-[acp] + CoA + CO(2)  (intracellular)
   Genes: MetaCyc_GI4W_1694_MONOMER or MetaCyc_GI4W_1776_MONOMER or MetaCyc_GI4W_3552_MONOMER

476. MNXR63796_i, EC 2.3.1.41
   H(+) + a dodecanoyl-[acp] + malonyl-CoA <-> CoA + CO(2) + a 3-oxo-myristoyl-[acp]  (intracellular)
   Genes: MetaCyc_GI4W_1694_MONOMER or MetaCyc_GI4W_1776_MONOMER or MetaCyc_GI4W_3552_MONOMER

477. MNXR64020_i, EC 2.3.1.41
   a cis-delta11-3-oxo-C30:1-[acp] + CO(2) + holo-[acyl-carrier protein] <-> a cis-delta9-C28:1-[acp] + a malonyl-[acp]  (intracellular)
   Genes: MetaCyc_GI4W_1694_MONOMER or MetaCyc_GI4W_1776_MONOMER or MetaCyc_GI4W_3552_MONOMER

478. MNXR64090_i, EC 2.3.1.179
   a cis,cis-delta15,33-C52:2-[acp] + a malonyl-[acp] <-> a cis,cis-delta17,35-3-oxo-C54:2-[acp] + CO(2) + holo-[acyl-carrier protein]  (intracellular)
   Genes: MetaCyc_GI4W_1690_MONOMER

479. MNXR63989_i, EC 2.3.1.181
   an octanoyl-[acp] + lipoylprotein <-> a [lipoyl-carrier protein] N6-octanoyl-L-lysine + holo-[acyl-carrier protein]  (intracellular)
   Genes: MetaCyc_GI4W_563_MONOMER

480. MNXR63877_i
   ATP + octanoate + lipoylprotein <-> diphosphate(3-) + AMP + a [lipoyl-carrier protein] N6-octanoyl-L-lysine  (intracellular)

481. MNXR63990_i, EC 2.8.1.8
   2 5'-deoxyadenosine + 2 L-methionine zwitterion + a [lipoyl-carrier protein] N6-lipoyl-L-lysine <-> 2 S-adenosyl-L-methionine + a [lipoyl-carrier protein] N6-octanoyl-L-lysine + 2 hydrogen sulfide  (intracellular)
   Genes: MetaCyc_GI4W_562_MONOMER

482. MNXR57399_i, EC 2.1.1.189
   H(+) + 5-methyluracil747 in 23S rRNA + S-adenosyl-L-homocysteine <-> uracil747 in 23S rRNA + S-adenosyl-L-methionine  (intracellular)
   Genes: MetaCyc_GI4W_2098_MONOMER

483. MNXR24277_i
   S-adenosyl-L-homocysteine + a methylated ribosomal protein L11 <-> S-adenosyl-L-methionine + a non-methylated ribosomal protein L11  (intracellular)
   Genes: MetaCyc_GI4W_2710_MONOMER

484. MNXR63944_i, EC 2.8.1.-
   H(+) + thioredoxin disulfide + HSO(3)(-) + hydrogen sulfide <-> thioredoxin + trioxidosulfanidosulfate(1-)  (intracellular)
   Genes: MetaCyc_GI4W_3425_MONOMER

485. O3-acetyl-L-serine:thiosulfate 2-amino-2-carboxyethyltransferase (reducing, L-cysteine-forming) (MNXR15807_i), EC 2.5.1.47, 2.5.1.49, 4.2.99.8
   H(+) + thioredoxin + trioxidosulfanidosulfate(1-) + O-acetyl-L-serine zwitterion <-> thioredoxin disulfide + acetate + L-cysteine zwitterion + HSO(3)(-)  (intracellular)
   Genes: VC395_0554 or VC395_0983 or VC395_1075

486. citrate oxaloacetate-lyase (forming acetate from the pro-S carboxymethyl group of citrate) (MNXR1171_i), EC 4.1.3.6
   citrate <-> acetate + oxaloacetate  (intracellular)
   Genes: VC395_0814 or VC395_0815 or VC395_0816 or VC395_2207 or MetaCyc_GI4W_424_MONOMER or MetaCyc_GI4W_425_MONOMER or MetaCyc_GI4W_426_MONOMER

487. phenyl acetate acetylhydrolase (MNXR35585_i), EC 3.1.1.2
   H2O + phenyl acetate <-> H(+) + acetate + phenol  (intracellular)
   Genes: MetaCyc_GI4W_3584_MONOMER

488. MNXR20227_i, EC 3.1.2.16
   6 H2O + a [citrate-lyase] (acetyl form) <-> 6 acetate + a [citrate-lyase] (thiol form)  (intracellular)

489. MNXR19391_i, EC 2.3.1.49
   S-acetylphosphopantotheine(2-) + a [citrate-lyase] (thiol form) <-> D-pantetheine 4'-phosphate + a [citrate-lyase] (acetyl form)  (intracellular)

490. MNXR20228_i, EC 4.1.3.34
   oxaloacetate + a [citrate-lyase] (acetyl form) <-> a [citrate-lyase] (citryl form)  (intracellular)
   Genes: MetaCyc_GI4W_424_MONOMER or MetaCyc_GI4W_425_MONOMER or MetaCyc_GI4W_426_MONOMER

491. MNXR20229_i, EC 2.8.3.10
   citrate + a [citrate-lyase] (acetyl form) <-> a [citrate-lyase] (citryl form) + acetate  (intracellular)
   Genes: MetaCyc_GI4W_424_MONOMER or MetaCyc_GI4W_425_MONOMER or MetaCyc_GI4W_426_MONOMER

492. O3-Acetyl-L-serine acetate-lyase (adding hydrogen sulfide) (MNXR15376_i), EC 2.5.1.47
   2 H(+) + acetate + L-selenocysteine zwitterion <-> H(+) + O-acetyl-L-serine zwitterion + hydrogen selenide  (intracellular)
   Genes: MetaCyc_GI4W_181_MONOMER or MetaCyc_GI4W_584_MONOMER

493. MNXR20224_i, EC 6.2.1.22
   acetate + ATP + a [citrate-lyase] (thiol form) <-> diphosphate(3-) + AMP + a [citrate-lyase] (acetyl form)  (intracellular)
   Genes: MetaCyc_GI4W_423_MONOMER

494. MNXR63945_i, EC 3.1.7.2
   H(+) + diphosphate(3-) + GTP <-> H(+) + guanosine 3'-diphosphate 5'-triphosphate + H2O  (intracellular)
   Genes: MetaCyc_GI4W_2342_MONOMER

495. MNXR2015_i, EC 6.2.1.3
   diphosphate(3-) + AMP + linoleoyl-CoA(4-) <-> CoA + linoleate + ATP  (intracellular)
   Genes: MetaCyc_GI4W_1655_MONOMER

496. MNXR63932_i, EC 2.7.7.41
   H(+) + a 1,2-diacylglycerol-3-phosphate + CTP(3-) <-> diphosphate(3-) + a CDP-2,3,4-saturated-diacylglycerol  (intracellular)
   Genes: MetaCyc_GI4W_1612_MONOMER or MetaCyc_GI4W_1914_MONOMER

497. MNXR63935_i, EC 2.5.1.75
   Dimethylallyl diphosphate + polynucleotide <-> diphosphate(3-) + a tRNA containing N6-dimethylallyladenosine  (intracellular)
   Genes: MetaCyc_GI4W_2760_MONOMER

498. Deoxynucleoside triphosphate:DNA deoxynucleotidyltransferase (MNXR59141_i), EC 2.7.7.31, 2.7.7.49, 2.7.7.7
   2'-deoxyribonucleoside triphosphate + DNA <-> diphosphate(3-) + DNA  (intracellular)
   Genes: MetaCyc_GI4W_999_MONOMER or MetaCyc_GI4W_2715_MONOMER or MetaCyc_GI4W_294_MONOMER or MetaCyc_GI4W_571_MONOMER or MetaCyc_GI4W_666_MONOMER or MetaCyc_GI4W_926_MONOMER or MetaCyc_GI4W_1686_MONOMER or MetaCyc_GI4W_1893_MONOMER or MetaCyc_GI4W_1904_MONOMER or MetaCyc_GI4W_1944_MONOMER or MetaCyc_GI4W_2144_MONOMER or MetaCyc_GI4W_2454_MONOMER or MetaCyc_GI4W_2543_MONOMER or MetaCyc_GI4W_2030_MONOMER

499. MNXR36856_i, EC 3.1.21.3
   ATP + DNA <-> ADP + a double stranded DNA with 5'-terminal phosphate + phosphate  (intracellular)
   Genes: MetaCyc_GI4W_1450_MONOMER

500. MNXR61738_i, EC 3.2.2.21
   DNA + an alkylated nucleobase <-> an alkylated DNA + H2O  (intracellular)
   Genes: MetaCyc_GI4W_3087_MONOMER

501. MNXR36914_i, EC 3.2.2.23
   DNA + 2,6-diamino-5-formamido-4-hydroxypyrimidine <-> a DNA containing ring-opened 7-methylguanine + H2O  (intracellular)
   Genes: MetaCyc_GI4W_2625_MONOMER

502. MNXR36846_i, EC 3.1.11.2
   DNA <-> DNA + a nucleoside monophosphate  (intracellular)
   Genes: MetaCyc_GI4W_1538_MONOMER

503. MNXR38002_i, EC 3.1.13.5
   a tRNA precursor with a short 3' extension <-> an uncharged tRNA + a nucleoside monophosphate  (intracellular)
   Genes: MetaCyc_GI4W_622_MONOMER

504. MNXR38000_i, EC 2.7.7.56
   ribonucleoside diphosphate + an uncharged tRNA <-> a tRNA precursor with a short 3' extension + phosphate  (intracellular)
   Genes: MetaCyc_GI4W_2612_MONOMER

505. MNXR19665_i, EC 3.1.26.5
   a tRNA precursor with a 5' extension and a short 3' extension <-> a single-stranded RNA + a tRNA precursor with a short 3' extension  (intracellular)
   Genes: MetaCyc_GI4W_622_MONOMER or MetaCyc_GI4W_2833_MONOMER or MetaCyc_GI4W_2550_MONOMER

506. MNXR19661_i, EC 3.1.26.12
   RNase E degradation substrate mRNA <-> a single-stranded RNA  (intracellular)
   Genes: MetaCyc_GI4W_622_MONOMER or MetaCyc_GI4W_1700_MONOMER or MetaCyc_GI4W_1701_MONOMER or MetaCyc_GI4W_2833_MONOMER

507. MNXR19663_i, EC 3.1.26.3
   RNase III mRNA processing substrate <-> RNase III processing product mRNA + 2 a single-stranded RNA  (intracellular)
   Genes: MetaCyc_GI4W_622_MONOMER or MetaCyc_GI4W_2833_MONOMER or MetaCyc_GI4W_1654_MONOMER or MetaCyc_GI4W_2107_MONOMER

508. MNXR24323_i, EC 3.1.26.12
   RNase G degradation substrate mRNA <-> 2 a single-stranded RNA  (intracellular)
   Genes: MetaCyc_GI4W_622_MONOMER or MetaCyc_GI4W_2833_MONOMER

509. MNXR24321_i, EC 3.1.26.12
   RNase E mRNA processing substrate <-> RNase E processing product mRNA + a single-stranded RNA  (intracellular)
   Genes: MetaCyc_GI4W_622_MONOMER or MetaCyc_GI4W_2833_MONOMER

510. MNXR24322_i, EC 3.1.26.12
   5S rRNA + 2 a single-stranded RNA <-> 9S rRNA  (intracellular)
   Genes: MetaCyc_GI4W_622_MONOMER or MetaCyc_GI4W_2833_MONOMER

511. MNXR24308_i, EC 3.1.26.5
   a tRNA precursor with a 5' extension <-> a single-stranded RNA + an uncharged tRNA  (intracellular)
   Genes: MetaCyc_GI4W_622_MONOMER or MetaCyc_GI4W_2833_MONOMER or MetaCyc_GI4W_2550_MONOMER

512. MNXR36848_i, EC 3.1.13.1
   a nucleoside monophosphate <-> RNase II degradation substrate mRNA  (intracellular)
   Genes: MetaCyc_GI4W_622_MONOMER or MetaCyc_GI4W_2237_MONOMER or MetaCyc_GI4W_2833_MONOMER or MetaCyc_GI4W_3294_MONOMER

513. MNXR38001_i, EC 3.1.13.5
   a tRNA precursor with a 5' extension and a short 3' extension <-> a tRNA precursor with a 5' extension + a nucleoside monophosphate  (intracellular)
   Genes: MetaCyc_GI4W_622_MONOMER

514. MNXR37999_i, EC 2.7.7.56
   ribonucleoside diphosphate + a tRNA precursor with a 5' extension <-> a tRNA precursor with a 5' extension and a short 3' extension + phosphate  (intracellular)
   Genes: MetaCyc_GI4W_2612_MONOMER

515. MNXR37998_i, EC 3.1.13.1
   a tRNA precursor with a 5' extension and a long 3' trailer <-> a tRNA precursor with a 5' extension and a short 3' extension + a nucleoside monophosphate  (intracellular)
   Genes: MetaCyc_GI4W_622_MONOMER or MetaCyc_GI4W_2833_MONOMER or MetaCyc_GI4W_3294_MONOMER

516. MNXR24313_i, EC 3.1.26.12
   a polycistronic tRNA precursor <-> a tRNA precursor with a 5' extension and a short 3' extension + a polycistronic tRNA precursor  (intracellular)
   Genes: MetaCyc_GI4W_622_MONOMER or MetaCyc_GI4W_2833_MONOMER

517. MNXR24306_i, EC 3.1.26.12
   a polycistronic tRNA precursor <-> a polycistronic tRNA precursor + a tRNA precursor with a 5' extension and a long 3' trailer  (intracellular)
   Genes: MetaCyc_GI4W_622_MONOMER or MetaCyc_GI4W_2833_MONOMER

518. MNXR37944_i, EC 3.1.13.1
   a tRNA precursor with a 5' extension and a long 3' trailer <-> a tRNA precursor with a 5' extension + a nucleoside monophosphate  (intracellular)
   Genes: MetaCyc_GI4W_3294_MONOMER

519. MNXR61637_i, EC 3.1.11.6
   H2O + single-stranded DNA <-> a single-stranded oligodeoxyribonucleotide + a nucleoside monophosphate  (intracellular)
   Genes: MetaCyc_GI4W_395_MONOMER or MetaCyc_GI4W_513_MONOMER

520. MNXR36946_i, EC 3.6.1.19
   H2O + ribonucleoside triphosphate <-> H(+) + diphosphate(3-) + a nucleoside monophosphate  (intracellular)
   Genes: MetaCyc_GI4W_2096_MONOMER

521. MNXR61634_i, EC 3.1.11.1
   H2O + DNA <-> DNA + a nucleoside monophosphate  (intracellular)
   Genes: MetaCyc_GI4W_945_MONOMER

522. MNXR38004_i, EC 3.1.13.1
   a nucleoside monophosphate <-> mutated tRNA  (intracellular)
   Genes: MetaCyc_GI4W_3294_MONOMER

523. MNXR61639_i, EC 3.1.13.3
   H2O + oligonucleotide <-> a nucleoside monophosphate  (intracellular)
   Genes: MetaCyc_GI4W_2754_MONOMER

524. 5'-ribonucleotide phosphohydrolase (MNXR36394_i), EC 3.1.3.31, 3.1.3.5
   H2O + a nucleoside monophosphate <-> ribonucleoside + phosphate  (intracellular)
   Genes: MetaCyc_GI4W_3343_MONOMER or MetaCyc_GI4W_1834_MONOMER or MetaCyc_GI4W_3413_MONOMER

525. MNXR61655_i, EC 3.1.26.4
   H2O + a RNA-DNA hybrid <-> DNA + a nucleoside monophosphate  (intracellular)
   Genes: MetaCyc_GI4W_1894_MONOMER or MetaCyc_GI4W_1905_MONOMER

526. MNXR2041_i, EC 6.2.1.2, 6.2.1.3
   diphosphate(3-) + AMP + octanoyl-CoA(4-) <-> CoA + ATP + octanoate  (intracellular)
   Genes: MetaCyc_GI4W_1655_MONOMER

527. MNXR62726_i, EC 6.2.1.3
   diphosphate(3-) + AMP + eicosapentaenoyl-CoA <-> CoA + all-cis-5,8,11,14,17-icosapentaenoate + ATP  (intracellular)
   Genes: MetaCyc_GI4W_1655_MONOMER

528. MNXR22988_i, EC 6.2.1.3
   diphosphate(3-) + AMP + acyl-CoA <-> CoA + ATP + oleate  (intracellular)
   Genes: MetaCyc_GI4W_3000_MONOMER or MetaCyc_GI4W_1988_MONOMER or MetaCyc_GI4W_2128_MONOMER or MetaCyc_GI4W_1655_MONOMER

529. MNXR62631_i, EC 3.1.1.3
   H2O + a dietary all-trans-retinyl ester <-> oleate + all-trans-retinol  (intracellular)
   Genes: MetaCyc_GI4W_3866_MONOMER

530. MNXR2010_i, EC 6.2.1.3
   diphosphate(3-) + AMP + oleoyl-CoA(4-) <-> CoA + ATP + oleate  (intracellular)
   Genes: MetaCyc_GI4W_1655_MONOMER

531. MNXR62071_i, EC 2.7.7.19
   ATP + messenger RNA <-> diphosphate(3-) + messenger RNA  (intracellular)
   Genes: MetaCyc_GI4W_234_MONOMER

532. MNXR4807_i
   ATP + L-serine <-> diphosphate(3-) + L-seryl-AMP  (intracellular)
   Genes: MetaCyc_GI4W_1272_MONOMER

533. MNXR63196_i, EC 6.3.4.19
   2 H(+) + diphosphate(3-) + AMP + a [tRNAIle2]-2-lysidine34 <-> a [tRNAIle2]-cytidine34 + ATP + L-lysinium(1+)  (intracellular)
   Genes: MetaCyc_GI4W_1902_MONOMER

534. MNXR55347_i, EC 6.2.1.3
   diphosphate(3-) + AMP + α-linolenoyl-CoA <-> CoA + ATP + alpha-linolenate  (intracellular)
   Genes: MetaCyc_GI4W_1655_MONOMER

535. MNXR63502_i, EC 2.7.7.75
   H(+) + ATP + molybdopterin(3-) <-> diphosphate(3-) + adenylyl-molybdopterin  (intracellular)

536. adenylyl-molybdopterin:molybdate molybdate transferase (AMP-forming) (MNXR61222_i), EC 2.10.1.1
   H(+) + molybdic acid + adenylyl-molybdopterin <-> 3 H(+) + AMP + H2O + MoO2-molybdopterin cofactor  (intracellular)
   Genes: MetaCyc_GI4W_1224_MONOMER

537. MNXR14612_i, EC 2.7.7.48, 2.7.7.6
   diphosphate(3-) + RNA <-> RNA + ribonucleoside triphosphate  (intracellular)
   Genes: MetaCyc_GI4W_2169_MONOMER or MetaCyc_GI4W_2209_MONOMER or MetaCyc_GI4W_2341_MONOMER or MetaCyc_GI4W_2741_MONOMER or MetaCyc_GI4W_2742_MONOMER

538. MNXR17217_i, EC 2.7.7.56, 2.7.7.8
   RNA + ribonucleoside diphosphate <-> RNA + phosphate  (intracellular)
   Genes: MetaCyc_GI4W_285_MONOMER or MetaCyc_GI4W_2612_MONOMER

539. MNXR61660_i, EC 3.1.27.1, 3.1.27.5
   RNA + H2O <-> a 3' phosphooligonucleotide + nucleoside 3'-phosphate  (intracellular)
   Genes: MetaCyc_GI4W_622_MONOMER or MetaCyc_GI4W_2833_MONOMER

540. Nucleoside-2',3'-cyclic-phosphate 3'-nucleotidohydrolase (MNXR56468_i), EC 3.1.4.16
   H2O + a nucleoside 2',3'-cyclic phosphate <-> H(+) + nucleoside 3'-phosphate  (intracellular)
   Genes: MetaCyc_GI4W_2060_MONOMER or MetaCyc_GI4W_2199_MONOMER

541. ATP:nucleoside-diphosphate phosphotransferase (MNXR8314_i), EC 2.7.4.6
   H(+) + ATP + ribonucleoside diphosphate <-> ribonucleoside triphosphate + ADP  (intracellular)
   Genes: MetaCyc_GI4W_385_MONOMER

542. 2'-Deoxyribonucleoside triphosphate:oxydized-thioredoxin 2'-oxidoreductase (MNXR7456_i), EC 1.17.4.2
   thioredoxin + ribonucleoside triphosphate <-> thioredoxin disulfide + H2O + 2'-deoxyribonucleoside triphosphate  (intracellular)
   Genes: MetaCyc_GI4W_3310_MONOMER

543. MNXR63936_i, EC 1.-.-.-
   thioredoxin + biotinate sulfoxide <-> thioredoxin disulfide + H2O + biotin  (intracellular)
   Genes: MetaCyc_GI4W_1623_MONOMER

544. MNXR20176_i, EC 6.3.4.15
   a biotinylated [BCCP monomer] + diphosphate(3-) + AMP <-> a [biotin-carboxyl-carrier protein monomer] + ATP + biotin  (intracellular)
   Genes: MetaCyc_GI4W_2732_MONOMER

545. 2'-Deoxyribonucleoside diphosphate:oxidized-thioredoxin 2'-oxidoreductase (MNXR7457_i), EC 1.17.4.1
   thioredoxin + ribonucleoside diphosphate <-> thioredoxin disulfide + H2O + 2'-deoxyribonucleoside diphosphate  (intracellular)
   Genes: MetaCyc_GI4W_964_MONOMER or MetaCyc_GI4W_965_MONOMER

546. MNXR63926_i, EC 1.11.1.15
   thioredoxin + alkyl hydroperoxide <-> thioredoxin disulfide + H2O + a primary alcohol  (intracellular)
   Genes: MetaCyc_GI4W_449_MONOMER

547. MNXR64198_i
   thioredoxin <-> thioredoxin disulfide + 2 e(-)  (intracellular)

548. RXN-8669
   L-methionine zwitterion + thioredoxin disulfide + H2O <-> L-methionine (S)-S-oxide zwitterion + thioredoxin  (intracellular)
   Genes: MetaCyc_GI4W_1669_MONOMER or MetaCyc_GI4W_2187_MONOMER or MetaCyc_GI4W_3420_MONOMER

549. MNXR61474_i, EC 1.8.4.12
   thioredoxin + a protein-L-methionine-(R)-S-oxide <-> thioredoxin disulfide + H2O + L-methionine zwitterion  (intracellular)
   Genes: MetaCyc_GI4W_947_MONOMER

550. MNXR63596_i, EC 1.8.4.11
   thioredoxin + a protein-L-methionine-(S)-S-oxide <-> thioredoxin disulfide + H2O + L-methionine zwitterion  (intracellular)
   Genes: MetaCyc_GI4W_1669_MONOMER or MetaCyc_GI4W_2187_MONOMER or MetaCyc_GI4W_3420_MONOMER

551. MNXR22341_i, EC 6.2.1.3
   diphosphate(3-) + AMP + 3-[(3aS,4S,7aS)-7a-methyl-1,5-dioxo-octahydro-1H-inden-4-yl]propanoyl-CoA <-> CoA + ATP + 9,17-dioxo-1,2,3,4,10,19-hexanorandrostan-5-oate  (intracellular)
   Genes: MetaCyc_GI4W_1655_MONOMER

552. diphosphate phosphohydrolase (MNXR4373_i), EC 3.6.1.1
   H(+) + 2 phosphate <-> diphosphate(3-) + H2O  (intracellular)
   Genes: MetaCyc_GI4W_1380_MONOMER or MetaCyc_GI4W_2183_MONOMER

553. GTP:GTP guanylyltransferase (MNXR8828_i), EC 2.7.7.65
   2 diphosphate(3-) + c-di-GMP(2-) <-> 2 GTP  (intracellular)
   Genes: MetaCyc_GI4W_2924_MONOMER or MetaCyc_GI4W_2930_MONOMER or MetaCyc_GI4W_2951_MONOMER or MetaCyc_GI4W_3138_MONOMER or MetaCyc_GI4W_3144_MONOMER or MetaCyc_GI4W_3148_MONOMER or MetaCyc_GI4W_3254_MONOMER or MetaCyc_GI4W_3354_MONOMER or MetaCyc_GI4W_3357_MONOMER or MetaCyc_GI4W_3586_MONOMER or MetaCyc_GI4W_3872_MONOMER or MetaCyc_GI4W_3972_MONOMER

554. MNXR24844_i, EC 2.7.7.72
   ATP + a tRNA precursor + 2 CTP(3-) <-> 3 diphosphate(3-) + a tRNA containing a 3' CCA end  (intracellular)
   Genes: MetaCyc_GI4W_2092_MONOMER

555. MNXR62077_i, EC 6.2.1.17
   diphosphate(3-) + AMP + propanoyl-CoA <-> CoA + ATP + propionate  (intracellular)
   Genes: MetaCyc_GI4W_1046_MONOMER

556. MNXR61616_i, EC 2.7.7.61
   2 H(+) + a citrate lyase apo-[acyl-carrier protein] + 2'-(5''-triphosphoribosyl)-3'-dephospho-CoA <-> diphosphate(3-) + a citrate lyase holo-[acyl-carrier protein]  (intracellular)
   Genes: MetaCyc_GI4W_427_MONOMER

557. MNXR20434_i, EC 2.7.7.42
   ATP + a glutamine synthase <-> diphosphate(3-) + adenylyl-glutamine synthase  (intracellular)
   Genes: MetaCyc_GI4W_2494_MONOMER or MetaCyc_GI4W_2083_MONOMER

558. MNXR21418_i, EC 2.7.7.80
   a carboxy-adenylated small subunit of molybdopterin synthase + diphosphate(3-) <-> a small subunit of molybdopterin synthase + ATP  (intracellular)

559. MNXR37177_i, EC 1.1.5.4
   a quinone + (S)-malate <-> a quinol + oxaloacetate  (intracellular)
   Genes: MetaCyc_GI4W_2314_MONOMER

560. MNXR52452_i, EC 1.1.5.4
   a menaquinol + oxaloacetate <-> a menaquinone + (S)-malate  (intracellular)

561. MNXR63934_i, EC 1.3.5.3
   protoporphyrinogen(2-) + 3 a menaquinone <-> 3 a menaquinol + Protoporphyrin  (intracellular)
   Genes: MetaCyc_GI4W_2574_MONOMER

562. MNXR52112_i, EC 1.3.5.4
   succinate(2-) + a menaquinone <-> a menaquinol + fumarate(2-)  (intracellular)
   Genes: MetaCyc_GI4W_2292_MONOMER or MetaCyc_GI4W_2293_MONOMER

563. MNXR52433_i, EC 1.7.2.3
   H2O + trimethylamine + a menaquinone <-> H(+) + a menaquinol + trimethylamine N-oxide  (intracellular)
   Genes: MetaCyc_GI4W_1623_MONOMER

564. MNXR21031_i
   (5-hydroxyindol-3-yl)acetaldehyde + L-cysteine zwitterion <-> 5-hydroxyindole thiazolidine carboxylate + H2O  (intracellular)

565. MNXR23192_i
   H(+) + HSO(3)(-) <-> HSO(3)(-)  (intracellular)

566. MNXR64070_i, EC 2.3.1.179
   a cis,cis-delta11,23-3-oxo-C42:2-[acp] + CO(2) + holo-[acyl-carrier protein] <-> a cis,cis-delta9,21-C40:2-[acp] + a malonyl-[acp]  (intracellular)
   Genes: MetaCyc_GI4W_1690_MONOMER

567. MNXR64076_i, EC 2.3.1.179
   a cis,cis-delta15,27-C46:2-[acp] + a malonyl-[acp] <-> a cis,cis-delta17,29-3-oxo-C48:2-[acp] + CO(2) + holo-[acyl-carrier protein]  (intracellular)
   Genes: MetaCyc_GI4W_1690_MONOMER

568. MNXR38093_i, EC 2.3.1.191
   H(+) + UDP-2,3-bis(3-hydroxytetradecanoyl)-D-glucosamine(2-) + holo-[acyl-carrier protein] <-> UDP-3-O-[(3R)-3-hydroxytetradecanoyl]-D-glucosamine(1-) + an (3R)-3-hydroxymyristoyl-[acp]  (intracellular)
   Genes: MetaCyc_GI4W_1909_MONOMER

569. MNXR23879_i, EC 4.2.1.59
   H2O + a trans tetradec-2-enoyl-[acp] <-> an (3R)-3-hydroxymyristoyl-[acp]  (intracellular)
   Genes: MetaCyc_GI4W_1908_MONOMER

570. MNXR64088_i, EC 2.3.1.179
   a cis,cis-delta5,17-C36:2-[acp] + a malonyl-[acp] <-> a cis,cis-delta7,19-3-oxo-C38:2-[acp] + CO(2) + holo-[acyl-carrier protein]  (intracellular)
   Genes: MetaCyc_GI4W_1690_MONOMER

571. MNXR64069_i, EC 2.3.1.179
   a cis,cis-delta7,25-C44:2-[acp] + a malonyl-[acp] <-> a cis,cis-delta9,27-3-oxo-C46:2-[acp] + CO(2) + holo-[acyl-carrier protein]  (intracellular)
   Genes: MetaCyc_GI4W_1690_MONOMER

572. MNXR62741_i
   CO(2) + holo-[acyl-carrier protein] + a 3-oxo-docosapentaenoyl [acp] <-> a malonyl-[acp] + an eicosapentaenoyl-[acp]  (intracellular)

573. MNXR64034_i, EC 2.3.1.41
   a cis-delta11-C30:1-[acp] + a malonyl-[acp] <-> a cis-delta13-3-oxo-C32:1-[acp] + CO(2) + holo-[acyl-carrier protein]  (intracellular)
   Genes: MetaCyc_GI4W_1694_MONOMER or MetaCyc_GI4W_1776_MONOMER or MetaCyc_GI4W_3552_MONOMER

574. MNXR62017_i, EC 2.3.1.39
   H(+) + holo-[acyl-carrier protein] + malonyl-CoA <-> CoA + a malonyl-[acp]  (intracellular)
   Genes: MetaCyc_GI4W_1693_MONOMER

575. MNXR64071_i, EC 2.3.1.179
   a malonyl-[acp] + a cis,cis-delta19-37-C56:2-[acp] <-> a cis,cis-delta21,39-3-oxo-C58:2-[acp] + CO(2) + holo-[acyl-carrier protein]  (intracellular)
   Genes: MetaCyc_GI4W_1690_MONOMER

576. MNXR61480_i, EC 1.2.7.3
   CO(2) + 2 reduced ferredoxin + succinyl-CoA <-> CoA + 2 oxidized ferredoxin + 2-oxoglutarate  (intracellular)

577. MNXR63793_i, EC 2.3.1.41
   H(+) + a hexanoyl-[acp] + malonyl-CoA <-> CoA + CO(2) + a 3-oxo-octanoyl-[acp]  (intracellular)
   Genes: MetaCyc_GI4W_1694_MONOMER or MetaCyc_GI4W_1776_MONOMER or MetaCyc_GI4W_3552_MONOMER

578. MNXR23934_i, EC 1.3.1.9
   H(+) + NADH(2-) + a trans-octadec-2-enoyl-[acp] <-> a stearoyl-[acp] + NAD(+)  (intracellular)

579. MNXR23950_i, EC 1.3.1.9
   H(+) + NADH(2-) + a trans oct-2-enoyl-[acp] <-> an octanoyl-[acp] + NAD(+)  (intracellular)

580. MNXR23952_i, EC 1.3.1.9
   H(+) + NADH(2-) + a trans dodec-2-enoyl-[acp] <-> a dodecanoyl-[acp] + NAD(+)  (intracellular)

581. MNXR22917_i, EC 1.8.1.4
   H(+) + NADH(2-) + a [2-oxoglutarate dehydrogenase E2 protein] N6-lipoyl-L-lysine <-> a [2-oxoglutarate dehydrogenase E2 protein] N6-dihydrolipoyl-L-lysine + NAD(+)  (intracellular)
   Genes: MetaCyc_GI4W_2056_MONOMER or MetaCyc_GI4W_2275_MONOMER

582. MNXR23949_i, EC 1.3.1.9
   H(+) + NADH(2-) + a trans hex-2-enoyl-[acp] <-> a hexanoyl-[acp] + NAD(+)  (intracellular)

583. RXN0-5219
   NH4(+) + H(+) <-> NH4(+)  (intracellular)

584. MNXR37222_i, EC 2.5.1.61
   4 H(+) + H2O + 4 porphobilinogen(1-) <-> 4 H(+) + 4 NH4(+) + hydroxymethylbilane  (intracellular)
   Genes: MetaCyc_GI4W_2442_MONOMER

585. MNXR32575_i, EC 4.2.1.75
   H2O + uroporphyrinogen III(8-) <-> hydroxymethylbilane  (intracellular)
   Genes: MetaCyc_GI4W_2443_MONOMER

586. MNXR61902_i, EC 3.5.1.44
   H2O + a [protein]-L-glutamine <-> NH4(+) + peptidyl-glutamate  (intracellular)
   Genes: MetaCyc_GI4W_3018_MONOMER

587. MNXR20332_i, EC 5.3.3.8
   a cis-3-enoyl-CoA <-> a trans-2-enoyl-CoA  (intracellular)
   Genes: MetaCyc_GI4W_2571_MONOMER

588. 2-Acetolactate pyruvate-lyase (carboxylating) (MNXR56370_i), EC 2.2.1.6
   pyruvate + 2-Hydroxyethyl-ThPP <-> H(+) + 2-acetyllactate + Thiamine diphosphate  (intracellular)
   Genes: VC395_0149 or VC395_0150 or VC395_1706 or VC395_2596 or VC395_2597

589. MNXR57101_i, EC 2.7.6.2
   H(+) + AMP + Thiamine diphosphate <-> ATP + thiamine(1+)  (intracellular)

590. MNXR5103_i, EC 2.7.1.89
   H(+) + thiamine(1+) monophosphate(2-) + ADP <-> ATP + thiamine(1+)  (intracellular)

591. MNXR5047_i, EC 3.1.3.2
   H2O + thiamine(1+) monophosphate(2-) <-> thiamine(1+) + phosphate  (intracellular)
   Genes: MetaCyc_GI4W_176_MONOMER

592. L-phenylalanine,tetrahydrobiopterin:oxygen oxidoreductase(4-hydroxylating) (MNXR4244_i), EC 1.14.16.1
   5,6,7,8-tetrahydrobiopterin + dioxygen + L-phenylalanine <-> 4a-hydroxytetrahydrobiopterin + L-tyrosine zwitterion  (intracellular)
   Genes: MetaCyc_GI4W_3272_MONOMER

593. MNXR61854_i, EC 4.1.3.3
   pyruvate + N-acetyl-alpha-D-mannosamine <-> N-acetylneuraminate  (intracellular)
   Genes: MetaCyc_GI4W_1461_MONOMER

594. MNXR61700_i, EC 3.2.1.18
   H2O + a sialyloligosaccharide <-> an oligosaccharide + N-acetylneuraminate  (intracellular)
   Genes: MetaCyc_GI4W_1468_MONOMER

595. MNXR61613_i, EC 2.7.3.9
   pyruvate + 3'-phospho-L-histidine <-> a [protein]-L-histidine + phosphoenolpyruvate  (intracellular)
   Genes: MetaCyc_GI4W_311_MONOMER or MetaCyc_GI4W_582_MONOMER

596. MNXR19579_i, EC 2.7.13.3
   H(+) + a protein N-phospho-L-histidine + ADP <-> ATP + a [protein]-L-histidine  (intracellular)
   Genes: MetaCyc_GI4W_354_MONOMER or MetaCyc_GI4W_2099_MONOMER or MetaCyc_GI4W_2379_MONOMER

597. MNXR61610_i, EC 2.7.1.69
   sucrose + 3'-phospho-L-histidine <-> a [protein]-L-histidine + sugar phosphate  (intracellular)
   Genes: MetaCyc_GI4W_1506_MONOMER or MetaCyc_GI4W_531_MONOMER or MetaCyc_GI4W_611_MONOMER or MetaCyc_GI4W_990_MONOMER or MetaCyc_GI4W_2171_MONOMER or MetaCyc_GI4W_3061_MONOMER or MetaCyc_GI4W_3460_MONOMER

598. MNXR61950_i, EC 2.7.1.69
   H2O + a [protein]-L-histidine + D-fructofuranose 1-phosphate(2-) <-> keto-D-fructose + 3'-phospho-L-histidine  (intracellular)
   Genes: MetaCyc_GI4W_531_MONOMER or MetaCyc_GI4W_611_MONOMER or MetaCyc_GI4W_990_MONOMER or MetaCyc_GI4W_2171_MONOMER or MetaCyc_GI4W_3061_MONOMER or MetaCyc_GI4W_3460_MONOMER

599. MNXR37417_i, EC 2.7.1.4
   H(+) + ADP + beta-D-fructofuranose 6-phosphate(2-) <-> keto-D-fructose + ATP  (intracellular)
   Genes: MetaCyc_GI4W_3463_MONOMER

600. MNXR62005_i, EC 2.7.1.69
   3'-phospho-L-histidine + alpha-lactose <-> lactose 6-phosphate + a [protein]-L-histidine  (intracellular)
   Genes: MetaCyc_GI4W_531_MONOMER or MetaCyc_GI4W_611_MONOMER or MetaCyc_GI4W_990_MONOMER or MetaCyc_GI4W_2171_MONOMER or MetaCyc_GI4W_3061_MONOMER or MetaCyc_GI4W_3460_MONOMER

601. MNXR63856_i
   sn-glycerol 1-phosphate(2-) + a diacylglycerol prolipoprotein <-> a prolipoprotein + sn-glycerol 3-phosphate(2-)  (intracellular)
   Genes: MetaCyc_GI4W_313_MONOMER

602. MNXR61799_i, EC 3.4.23.36
   a prolipoprotein + H2O <-> a cleaved lipoprotein signal peptide + lipoprotein  (intracellular)
   Genes: MetaCyc_GI4W_464_MONOMER or MetaCyc_GI4W_2070_MONOMER or MetaCyc_GI4W_322_MONOMER

603. MNXR61742_i, EC 3.4.11.15, 3.4.11.20, 3.4.11.21, 3.4.11.3, 3.4.11.6, 3.4.18.1, 3.4.21.-, 3.4.21.1, 3.4.21.10, 3.4.21.100, 3.4.21.102, 3.4.21.103, 3.4.21.106, 3.4.21.107, 3.4.21.108, 3.4.21.109, 3.4.21.112, 3.4.21.117, 3.4.21.118, 3.4.21.12, 3.4.21.19, 3.4.21.2, 3.4.21.20, 3.4.21.25, 3.4.21.26, 3.4.21.3, 3.4.21.34, 3.4.21.35, 3.4.21.36, 3.4.21.37, 3.4.21.39, 3.4.21.4, 3.4.21.48, 3.4.21.49, 3.4.21.50, 3.4.21.53, 3.4.21.57, 3.4.21.59, 3.4.21.61, 3.4.21.62, 3.4.21.63, 3.4.21.64, 3.4.21.65, 3.4.21.66, 3.4.21.67, 3.4.21.70, 3.4.21.71, 3.4.21.76, 3.4.21.78, 3.4.21.79, 3.4.21.80, 3.4.21.81, 3.4.21.82, 3.4.21.90, 3.4.21.91, 3.4.21.92, 3.4.21.93, 3.4.21.94, 3.4.21.96, 3.4.21.97, 3.4.21.99, 3.4.22.1, 3.4.22.10, 3.4.22.15, 3.4.22.16, 3.4.22.2, 3.4.22.25, 3.4.22.27, 3.4.22.3, 3.4.22.30, 3.4.22.31, 3.4.22.32, 3.4.22.33, 3.4.22.34, 3.4.22.35, 3.4.22.37, 3.4.22.38, 3.4.22.39, 3.4.22.41, 3.4.22.42, 3.4.22.43, 3.4.22.44, 3.4.22.46, 3.4.22.47, 3.4.22.48, 3.4.22.50, 3.4.22.51, 3.4.22.52, 3.4.22.6, 3.4.22.67, 3.4.22.7, 3.4.22.8, 3.4.23.1, 3.4.23.12, 3.4.23.16, 3.4.23.18, 3.4.23.19, 3.4.23.2, 3.4.23.20, 3.4.23.21, 3.4.23.22, 3.4.23.23, 3.4.23.24, 3.4.23.25, 3.4.23.26, 3.4.23.28, 3.4.23.29, 3.4.23.3, 3.4.23.30, 3.4.23.31, 3.4.23.32, 3.4.23.34, 3.4.23.40, 3.4.23.41, 3.4.23.42, 3.4.23.44, 3.4.23.47, 3.4.23.49, 3.4.23.5, 3.4.24.1, 3.4.24.11, 3.4.24.12, 3.4.24.15, 3.4.24.17, 3.4.24.18, 3.4.24.20, 3.4.24.21, 3.4.24.22, 3.4.24.23, 3.4.24.24, 3.4.24.25, 3.4.24.26, 3.4.24.27, 3.4.24.28, 3.4.24.29, 3.4.24.30, 3.4.24.31, 3.4.24.33, 3.4.24.34, 3.4.24.35, 3.4.24.36, 3.4.24.37, 3.4.24.38, 3.4.24.39, 3.4.24.40, 3.4.24.41, 3.4.24.42, 3.4.24.43, 3.4.24.44, 3.4.24.45, 3.4.24.46, 3.4.24.47, 3.4.24.48, 3.4.24.49, 3.4.24.50, 3.4.24.51, 3.4.24.52, 3.4.24.53, 3.4.24.54, 3.4.24.6, 3.4.24.60, 3.4.24.61, 3.4.24.62, 3.4.24.63, 3.4.24.65, 3.4.24.66, 3.4.24.67, 3.4.24.69, 3.4.24.72, 3.4.24.73, 3.4.24.74, 3.4.24.78, 3.4.24.81, 3.4.24.83, 3.4.24.85, 3.4.25.1, 5.3.4.1
   protein polypeptide chain <-> a peptide  (intracellular)
   Genes: MetaCyc_GI4W_3296_MONOMER or MetaCyc_GI4W_3864_MONOMER or MetaCyc_GI4W_208_MONOMER or MetaCyc_GI4W_290_MONOMER or MetaCyc_GI4W_351_MONOMER or MetaCyc_GI4W_1664_MONOMER or MetaCyc_GI4W_1599_MONOMER or MetaCyc_GI4W_1532_MONOMER or MetaCyc_GI4W_2522_MONOMER or MetaCyc_GI4W_1194_MONOMER or MetaCyc_GI4W_914_MONOMER or MetaCyc_GI4W_1342_MONOMER or MetaCyc_GI4W_2954_MONOMER or MetaCyc_GI4W_1597_MONOMER or MetaCyc_GI4W_2593_MONOMER or MetaCyc_GI4W_209_MONOMER